Pathway: Microbial metabolism in diverse environments - Alteromonas sp. D210916BOD_24
KEGG pathway altd01120
Organism: Alteromonas sp. D210916BOD_24 (Prokaryotes > Bacteria > other Gammaproteobacteria > Alteromonas)
Genes are placed on KEGG's reference pathway by orthology. The organism may not use every step.
Only part of this genome's gene assignments is listed here.
Class: Pathway map

Pentose phosphate pathway, oxidative phase, glucose-6P => ribulose-5P (module M00006, complete in this genome):
1) beta-D-Glucose 6-phosphate <=> D-Glucono-1,5-lactone 6-phosphate. beta-D-Glucose 6-phosphate + NADP+ <=> D-Glucono-1,5-lactone 6-phosphate + NADPH + H+ (R02736, EC 1.1.1.363, 1.1.1.49). Catalysed by glucose-6-phosphate 1-dehydrogenase: zwf (D210916_11610). Alternatively: beta-D-Glucose 6-phosphate + NAD+ <=> D-Glucono-1,5-lactone 6-phosphate + NADH + H+ (R10907, EC 1.1.1.363). Catalysed by glucose-6-phosphate 1-dehydrogenase: zwf.
2) D-Glucono-1,5-lactone 6-phosphate <=> 6-Phospho-D-gluconate. D-Glucono-1,5-lactone 6-phosphate + H2O <=> 6-Phospho-D-gluconate (R02035, EC 3.1.1.31). Catalysed by 6-phosphogluconolactonase: pgl (D210916_11620).
3) 6-Phospho-D-gluconate <=> D-Ribulose 5-phosphate. 6-Phospho-D-gluconate + NADP+ <=> D-Ribulose 5-phosphate + CO2 + NADPH + H+ (R01528, EC 1.1.1.44). Catalysed by 6-phosphogluconate dehydrogenase: gndA (D210916_11730). Alternatively: 6-Phospho-D-gluconate + NAD+ <=> D-Ribulose 5-phosphate + CO2 + NADH + H+ (R10221, EC 1.1.1.343). Catalysed by 6-phosphogluconate dehydrogenase: gndA.

Methylcitrate cycle (module M00982, complete in this genome):
1) Oxaloacetate + Propanoyl-CoA <=> 2-Methylcitrate. 2-Methylcitrate + CoA <=> Propanoyl-CoA + Oxaloacetate + H2O (R00931, EC 2.3.3.5). Catalysed by 2-methylcitrate synthase: prpC (D210916_24670).
2) 2-Methylcitrate <=> 2-Methyl-trans-aconitate. 2-Methylcitrate <=> 2-Methyl-trans-aconitate + H2O (R11263, EC 4.2.1.117). Catalysed by 2-methylcitrate dehydratase (2-methyl-trans-aconitate forming): acnD (D210916_24680).
3) 2-Methyl-trans-aconitate <=> (Z)-But-2-ene-1,2,3-tricarboxylate (R11264, EC 5.3.3.-). Catalysed by 2-methylaconitate isomerase: prpF (D210916_24690).
4) (Z)-But-2-ene-1,2,3-tricarboxylate <=> (2S,3R)-3-Hydroxybutane-1,2,3-tricarboxylate. (2S,3R)-3-Hydroxybutane-1,2,3-tricarboxylate <=> (Z)-But-2-ene-1,2,3-tricarboxylate + H2O (R04425, EC 4.2.1.99). Catalysed by aconitate hydratase A / 2-methylisocitrate dehydratase: acnA (D210916_00040).
5) (2S,3R)-3-Hydroxybutane-1,2,3-tricarboxylate <=> Succinate. (2S,3R)-3-Hydroxybutane-1,2,3-tricarboxylate <=> Pyruvate + Succinate (R00409, EC 4.1.3.30). Catalysed by methylisocitrate lyase: prpB (D210916_24660).
6) Succinate <=> Fumarate. Quinone + Succinate <=> Hydroquinone + Fumarate (R02164, EC 1.3.5.1). Catalysed by succinate dehydrogenase flavoprotein subunit: sdhA (D210916_14220); succinate dehydrogenase membrane anchor subunit: sdhD (D210916_14210).
7) Fumarate <=> (S)-Malate. Reaction R01082.
8) (S)-Malate <=> Oxaloacetate. (S)-Malate + NAD+ <=> Oxaloacetate + NADH + H+ (R00342, EC 1.1.1.37). Catalysed by malate dehydrogenase: mdh (D210916_26890).

Pentose phosphate pathway, non-oxidative phase, fructose-6P => ribose-5P (module M00007, complete in this genome):
1) D-Fructose 6-phosphate + D-Glyceraldehyde 3-phosphate <=> D-Erythrose 4-phosphate + D-Xylulose 5-phosphate (R01067, EC 2.2.1.1). Catalysed by transketolase: tkt_1 (D210916_04850), tkt_2 (D210916_26280).
2) D-Erythrose 4-phosphate + D-Fructose 6-phosphate <=> Sedoheptulose 7-phosphate + D-Glyceraldehyde 3-phosphate. Sedoheptulose 7-phosphate + D-Glyceraldehyde 3-phosphate <=> D-Erythrose 4-phosphate + D-Fructose 6-phosphate (R08575, EC 2.2.1.2). Catalysed by transaldolase: tal (D210916_24220).
3) Sedoheptulose 7-phosphate + D-Glyceraldehyde 3-phosphate <=> D-Ribose 5-phosphate + D-Xylulose 5-phosphate (R01641, EC 2.2.1.1). Catalysed by transketolase: tkt_1, tkt_2.
4) D-Xylulose 5-phosphate <=> D-Ribulose 5-phosphate. Reaction R01529.
5) D-Ribulose 5-phosphate <=> D-Ribose 5-phosphate. D-Ribose 5-phosphate <=> D-Ribulose 5-phosphate (R01056, EC 5.3.1.6). Catalysed by ribose 5-phosphate isomerase A: rpiA (D210916_06750).

Assimilatory sulfate reduction, sulfate => H2S (module M00176, complete in this genome):
1) Sulfate <=> Adenylyl sulfate. ATP + Sulfate <=> Diphosphate + Adenylyl sulfate (R00529, EC 2.7.7.4). Catalysed by sulfate adenylyltransferase subunit 2: cysD (D210916_21130).
2) Adenylyl sulfate <=> 3'-Phosphoadenylyl sulfate. ATP + Adenylyl sulfate <=> ADP + 3'-Phosphoadenylyl sulfate (R00509, EC 2.7.1.25). Catalysed by adenylylsulfate kinase: cysC (D210916_21140).
3) 3'-Phosphoadenylyl sulfate <=> Sulfite. Reaction R02021.
4) Sulfite <=> Hydrogen sulfide. Hydrogen sulfide + 3 NADP+ + 3 H2O <=> Sulfite + 3 NADPH + 3 H+ (R00858, EC 1.8.1.2). Catalysed by sulfite reductase (NADPH) hemoprotein beta-component: cysI (D210916_26000).

Phosphate acetyltransferase-acetate kinase pathway, acetyl-CoA => acetate (module M00579, complete in this genome):
1) Acetyl-CoA <=> Acetyl phosphate. Acetyl-CoA + Orthophosphate <=> CoA + Acetyl phosphate (R00230, EC 2.3.1.8). Catalysed by phosphate acetyltransferase: pta (D210916_19380).
2) Acetyl phosphate <=> Acetate. ATP + Acetate <=> ADP + Acetyl phosphate (R00315, EC 2.7.2.1). Catalysed by acetate kinase: ackA (D210916_19390).

Pentose phosphate pathway (Pentose phosphate cycle) (module M00004, partly present):
1) beta-D-Glucose 6-phosphate <=> D-Glucono-1,5-lactone 6-phosphate. Reaction R02736 (zwf), as in step 1 of module M00006. Alternatively: Reaction R10907 (zwf), as in step 1 of module M00006.
2) D-Glucono-1,5-lactone 6-phosphate <=> 6-Phospho-D-gluconate. Reaction R02035 (pgl), as in step 2 of module M00006.
3) 6-Phospho-D-gluconate <=> D-Ribulose 5-phosphate. Reaction R01528 (gndA), as in step 3 of module M00006. Alternatively: Reaction R10221 (gndA), as in step 3 of module M00006.
4) D-Ribulose 5-phosphate <=> D-Xylulose 5-phosphate. Reaction R01529.
5) From the product of step 3: D-Ribulose 5-phosphate <=> D-Ribose 5-phosphate. Reaction R01056 (rpiA), as in step 5 of module M00007.
6) D-Ribose 5-phosphate + D-Xylulose 5-phosphate <=> Sedoheptulose 7-phosphate + D-Glyceraldehyde 3-phosphate. Reaction R01641 (tkt_1, tkt_2), as in step 3 of module M00007.
7) Sedoheptulose 7-phosphate + D-Glyceraldehyde 3-phosphate <=> D-Erythrose 4-phosphate + D-Fructose 6-phosphate. Reaction R08575 (tal), as in step 2 of module M00007.
8) D-Erythrose 4-phosphate + D-Xylulose 5-phosphate <=> D-Fructose 6-phosphate + D-Glyceraldehyde 3-phosphate. Reaction R01067 (tkt_1, tkt_2), as in step 1 of module M00007.
9) D-Fructose 6-phosphate <=> alpha-D-Glucose 6-phosphate. alpha-D-Glucose 6-phosphate <=> D-Fructose 6-phosphate (R13199, EC 5.3.1.9). Catalysed by glucose-6-phosphate isomerase: pgi (D210916_24230).
10) alpha-D-Glucose 6-phosphate <=> beta-D-Glucose 6-phosphate (R02739, EC 5.3.1.9). Catalysed by glucose-6-phosphate isomerase: pgi.

Reductive pentose phosphate cycle (Calvin cycle) (module M00165, partly present):
1) CO2 + D-Ribulose 1,5-bisphosphate <=> 3-Phospho-D-glycerate. Reaction R00024.
2) 3-Phospho-D-glycerate <=> 3-Phospho-D-glyceroyl phosphate. ATP + 3-Phospho-D-glycerate <=> ADP + 3-Phospho-D-glyceroyl phosphate (R01512, EC 2.7.2.3). Catalysed by phosphoglycerate kinase: D210916_04870.
3) 3-Phospho-D-glyceroyl phosphate <=> D-Glyceraldehyde 3-phosphate. D-Glyceraldehyde 3-phosphate + Orthophosphate + NAD+ <=> 3-Phospho-D-glyceroyl phosphate + NADH + H+ (R01061, EC 1.2.1.12). Catalysed by glyceraldehyde 3-phosphate dehydrogenase (phosphorylating): D210916_11760.
4) D-Glyceraldehyde 3-phosphate <=> Glycerone phosphate (R01015, EC 5.3.1.1). Catalysed by triosephosphate isomerase (TIM): tpiA (D210916_13640).
5) D-Glyceraldehyde 3-phosphate + Glycerone phosphate <=> D-Fructose 1,6-bisphosphate. Reaction R01068.
6) D-Fructose 1,6-bisphosphate <=> D-Fructose 6-phosphate. Reaction R00762.
7) D-Fructose 6-phosphate + D-Glyceraldehyde 3-phosphate <=> D-Erythrose 4-phosphate + D-Xylulose 5-phosphate. Reaction R01067 (tkt_1, tkt_2), as in step 1 of module M00007.
8) D-Erythrose 4-phosphate + Glycerone phosphate <=> Sedoheptulose 1,7-bisphosphate. Reaction R01829.
9) From the product of step 7: D-Erythrose 4-phosphate + D-Fructose 6-phosphate <=> Sedoheptulose 7-phosphate + D-Glyceraldehyde 3-phosphate. Reaction R08575 (tal), as in step 2 of module M00007.
10) From the product of step 8: Sedoheptulose 1,7-bisphosphate <=> Sedoheptulose 7-phosphate. Reaction R01845.
11) Sedoheptulose 7-phosphate + D-Glyceraldehyde 3-phosphate <=> D-Ribose 5-phosphate + D-Xylulose 5-phosphate. Reaction R01641 (tkt_1, tkt_2), as in step 3 of module M00007.
12) D-Ribose 5-phosphate <=> D-Ribulose 5-phosphate. Reaction R01056 (rpiA), as in step 5 of module M00007.
13) From the product of step 11: D-Xylulose 5-phosphate <=> D-Ribulose 5-phosphate. Reaction R01529.
14) D-Ribulose 5-phosphate <=> D-Ribulose 1,5-bisphosphate. Reaction R01523.

C4-dicarboxylic acid cycle, phosphoenolpyruvate carboxykinase type (module M00170, partly present):
1) Phosphoenolpyruvate <=> Oxaloacetate. Orthophosphate + Oxaloacetate <=> H2O + Phosphoenolpyruvate + CO2 (R00345, EC 4.1.1.31). Catalysed by phosphoenolpyruvate carboxylase: ppc (D210916_26870).
2) Oxaloacetate <=> L-Aspartate. Reaction R00355.
3) L-Aspartate <=> Oxaloacetate. Reaction R00355.
4) Oxaloacetate <=> Phosphoenolpyruvate. ATP + Oxaloacetate <=> ADP + Phosphoenolpyruvate + CO2 (R00341, EC 4.1.1.49). Catalysed by phosphoenolpyruvate carboxykinase (ATP): D210916_31290.

Further reactions:
  Acetyl-CoA <=> Malonyl-CoA. ATP + Acetyl-CoA + HCO3- <=> ADP + Orthophosphate + Malonyl-CoA (R00742, EC 6.4.1.2). Catalysed by acetyl-CoA carboxylase, biotin carboxylase subunit: accC (D210916_30990); acetyl-CoA carboxylase carboxyl transferase subunit beta: accD (D210916_10480); acetyl-CoA carboxylase biotin carboxyl carrier protein: accB (D210916_30980).
  3-Hydroxypropionyl-CoA <=> Propenoyl-CoA. 3-Hydroxypropionyl-CoA <=> Propenoyl-CoA + H2O (R03045, EC 4.2.1.17). Catalysed by 3-hydroxyacyl-CoA dehydrogenase / enoyl-CoA hydratase / 3-hydroxybutyryl-CoA epimerase: fadJ (D210916_21000); 3-hydroxyacyl-CoA dehydrogenase / enoyl-CoA hydratase / 3-hydroxybutyryl-CoA epimerase / enoyl-CoA isomerase: fadB (D210916_02400).
  Crotonoyl-CoA <=> (S)-3-Hydroxybutanoyl-CoA. (S)-3-Hydroxybutanoyl-CoA <=> Crotonoyl-CoA + H2O (R03026, EC 4.2.1.17). Catalysed by 3-hydroxyacyl-CoA dehydrogenase / enoyl-CoA hydratase / 3-hydroxybutyryl-CoA epimerase: fadJ; 3-hydroxyacyl-CoA dehydrogenase / enoyl-CoA hydratase / 3-hydroxybutyryl-CoA epimerase / enoyl-CoA isomerase: fadB.
  (S)-3-Hydroxybutanoyl-CoA <=> Acetoacetyl-CoA. (S)-3-Hydroxybutanoyl-CoA + NAD+ <=> Acetoacetyl-CoA + NADH + H+ (R01975, EC 1.1.1.35). Catalysed by 3-hydroxyacyl-CoA dehydrogenase / enoyl-CoA hydratase / 3-hydroxybutyryl-CoA epimerase: fadJ; 3-hydroxyacyl-CoA dehydrogenase / enoyl-CoA hydratase / 3-hydroxybutyryl-CoA epimerase / enoyl-CoA isomerase: fadB.
  Acetoacetyl-CoA <=> Acetyl-CoA. 2 Acetyl-CoA <=> CoA + Acetoacetyl-CoA (R00238, EC 2.3.1.9). Catalysed by acetyl-CoA C-acetyltransferase: D210916_17870.
  Pyruvate <=> Phosphoenolpyruvate. ATP + Pyruvate + H2O <=> AMP + Phosphoenolpyruvate + Orthophosphate (R00199, EC 2.7.9.2). Catalysed by pyruvate, water dikinase: ppsA (D210916_13140).
  Succinate <=> Succinyl-CoA. ATP + Succinate + CoA <=> ADP + Orthophosphate + Succinyl-CoA (R00405, EC 6.2.1.5). Catalysed by succinyl-CoA synthetase alpha subunit: sucD (D210916_14270); succinyl-CoA synthetase beta subunit: sucC (D210916_14260).
  Isocitrate <=> cis-Aconitate. Isocitrate <=> cis-Aconitate + H2O (R01900, EC 4.2.1.3). Catalysed by aconitate hydratase A / 2-methylisocitrate dehydratase: acnA.
  cis-Aconitate <=> Citrate. Citrate <=> cis-Aconitate + H2O (R01325, EC 4.2.1.3). Catalysed by aconitate hydratase A / 2-methylisocitrate dehydratase: acnA.
  Oxaloacetate + Acetyl-CoA <=> Citrate. Citrate + CoA <=> Acetyl-CoA + H2O + Oxaloacetate (R00351, EC 2.3.3.1, 2.3.3.5). Catalysed by citrate synthase: D210916_22660; 2-methylcitrate synthase: prpC.
  2-Oxoglutarate <=> L-Glutamate. L-Glutamate + NADP+ + H2O <=> 2-Oxoglutarate + Ammonia + NADPH + H+ (R00248, EC 1.4.1.13). Catalysed by glutamate synthase (NADPH) large chain: gltB (D210916_24730).
  Glycine <=> L-Serine. 5,10-Methylenetetrahydrofolate + Glycine + H2O <=> Tetrahydrofolate + L-Serine (R00945, EC 2.1.2.1). Catalysed by glycine hydroxymethyltransferase: glyA (D210916_09270).
  2-Phospho-D-glycerate <=> Phosphoenolpyruvate. 2-Phospho-D-glycerate <=> Phosphoenolpyruvate + H2O (R00658, EC 4.2.1.11). Catalysed by enolase 1/2/3: eno (D210916_05790).
  5-Carboxy-2-pentenoyl-CoA <=> (3S)-3-Hydroxyadipyl-CoA. 5-Carboxy-2-pentenoyl-CoA + H2O <=> (3S)-3-Hydroxyadipyl-CoA (R06942, EC 4.2.1.17). Catalysed by 3-hydroxyacyl-CoA dehydrogenase / enoyl-CoA hydratase / 3-hydroxybutyryl-CoA epimerase: fadJ; 3-hydroxyacyl-CoA dehydrogenase / enoyl-CoA hydratase / 3-hydroxybutyryl-CoA epimerase / enoyl-CoA isomerase: fadB.
  (3S)-3-Hydroxyadipyl-CoA <=> 3-Oxoadipyl-CoA. (3S)-3-Hydroxyadipyl-CoA + NAD+ <=> 3-Oxoadipyl-CoA + NADH + H+ (R06941, EC 1.1.1.35). Catalysed by 3-hydroxyacyl-CoA dehydrogenase / enoyl-CoA hydratase / 3-hydroxybutyryl-CoA epimerase: fadJ; 3-hydroxyacyl-CoA dehydrogenase / enoyl-CoA hydratase / 3-hydroxybutyryl-CoA epimerase / enoyl-CoA isomerase: fadB.
  Acetate <=> Acetyl-CoA. ATP + Acetate + CoA <=> AMP + Diphosphate + Acetyl-CoA (R00235, EC 6.2.1.1). Catalysed by acetyl-CoA synthetase: acs (D210916_27120).
  10-Formyltetrahydrofolate <=> 5,10-Methenyltetrahydrofolate. 5,10-Methenyltetrahydrofolate + H2O <=> 10-Formyltetrahydrofolate + H+ (R01655, EC 3.5.4.9). Catalysed by methylenetetrahydrofolate dehydrogenase (NADP+) / methenyltetrahydrofolate cyclohydrolase: folD (D210916_08720).
  5,10-Methenyltetrahydrofolate <=> 5,10-Methylenetetrahydrofolate. 5,10-Methylenetetrahydrofolate + NADP+ <=> 5,10-Methenyltetrahydrofolate + NADPH (R01220, EC 1.5.1.5). Catalysed by methylenetetrahydrofolate dehydrogenase (NADP+) / methenyltetrahydrofolate cyclohydrolase: folD.
  5,10-Methylenetetrahydrofolate <=> 5-Methyltetrahydrofolate. 5-Methyltetrahydrofolate + NAD+ <=> 5,10-Methylenetetrahydrofolate + NADH + H+ (R07168, EC 1.5.1.54). Catalysed by methylenetetrahydrofolate reductase (NADH): metF (D210916_28350).
  (2R)-3-Sulfolactate <=> 3-Sulfopyruvate. (2R)-3-Sulfolactate + NAD+ <=> 3-Sulfopyruvate + NADH + H+ (R07136, EC 1.1.1.37). Catalysed by malate dehydrogenase: mdh.
  L-Aspartate <=> 4-Phospho-L-aspartate. ATP + L-Aspartate <=> ADP + 4-Phospho-L-aspartate (R00480, EC 2.7.2.4). Catalysed by aspartate kinase: lysC (D210916_03870); bifunctional aspartokinase / homoserine dehydrogenase 1: thrA (D210916_24280).
  D-Galacturonate <=> D-Tagaturonate (R01983, EC 5.3.1.12). Catalysed by glucuronate isomerase: uxaC (D210916_11430).
  D-Fructose 6-phosphate <=> D-Fructose 1,6-bisphosphate. ATP + D-Fructose 6-phosphate <=> ADP + D-Fructose 1,6-bisphosphate (R00756, EC 2.7.1.11). Catalysed by 6-phosphofructokinase 1: pfkA (D210916_14690).
  6-Phospho-D-gluconate <=> 2-Dehydro-3-deoxy-6-phospho-D-gluconate. 6-Phospho-D-gluconate <=> 2-Dehydro-3-deoxy-6-phospho-D-gluconate + H2O (R02036, EC 4.2.1.12). Catalysed by phosphogluconate dehydratase: edd (D210916_11630).
  3-(Methylthio)propanoate <=> 3-(Methylthio)propanoyl-CoA. ATP + 3-(Methylthio)propanoate + CoA <=> AMP + Diphosphate + 3-(Methylthio)propanoyl-CoA (R10820, EC 6.2.1.44). Catalysed by 3-(methylthio)propionyl---CoA ligase: D210916_33460.
  Nitrite <=> Ammonia. Ammonia + 3 NAD+ + 2 H2O <=> Nitrite + 3 NADH + 3 H+ (R00787, EC 1.7.1.15). Catalysed by nitrite reductase (NADH) small subunit: nirD (D210916_03180).
  Pyruvate <=> Phosphoenolpyruvate. ATP + Pyruvate <=> ADP + Phosphoenolpyruvate (R00200, EC 2.7.1.40). Catalysed by pyruvate kinase: pyk (D210916_11590).
  Pyruvate <=> Acetyl-CoA. Pyruvate + CoA + NAD+ <=> Acetyl-CoA + CO2 + NADH + H+ (R00209, EC 1.2.1.104). Catalysed by pyruvate dehydrogenase E1 component: aceE (D210916_06630); dihydrolipoyl dehydrogenase: lpdA (D210916_06650); pyruvate dehydrogenase E2 component (dihydrolipoyllysine-residue acetyltransferase): aceF (D210916_06640).
  L-Glutamate <=> L-Glutamine. 2 L-Glutamate + NADP+ <=> L-Glutamine + 2-Oxoglutarate + NADPH + H+ (R00114, EC 1.4.1.13). Catalysed by glutamate synthase (NADPH) large chain: gltB.
  2-Oxoglutarate <=> Succinyl-CoA. 2-Oxoglutarate + CoA + NAD+ <=> Succinyl-CoA + CO2 + NADH + H+ (R08549, EC 1.2.1.105). Catalysed by dihydrolipoyl dehydrogenase: lpdA; 2-oxoglutarate dehydrogenase E2 component (dihydrolipoamide succinyltransferase): odhB (D210916_14250).
  L-Glutamate <=> L-Glutamyl-tRNA(Glu). tRNA(Glu) + L-Glutamate + ATP <=> L-Glutamyl-tRNA(Glu) + Diphosphate + AMP (R05578, EC 6.1.1.17). Catalysed by glutamyl-tRNA synthetase: gltX (D210916_20040).
  L-Glutamyl-tRNA(Glu) <=> (S)-4-Amino-5-oxopentanoate. L-Glutamyl-tRNA(Glu) + NADPH + H+ <=> (S)-4-Amino-5-oxopentanoate + tRNA(Glu) + NADP+ (R04109, EC 1.2.1.70). Catalysed by glutamyl-tRNA reductase: hemA (D210916_18940).
  5-Aminolevulinate <=> Porphobilinogen. 2 5-Aminolevulinate <=> Porphobilinogen + 2 H2O (R00036, EC 4.2.1.24). Catalysed by porphobilinogen synthase: hemB (D210916_01740).
  Porphobilinogen <=> Hydroxymethylbilane. 4 Porphobilinogen + H2O <=> Hydroxymethylbilane + 4 Ammonia (R00084, EC 2.5.1.61). Catalysed by hydroxymethylbilane synthase: hemC (D210916_33730).
  Glycerone phosphate <=> Methylglyoxal. Glycerone phosphate <=> Methylglyoxal + Orthophosphate (R01016, EC 4.2.3.3). Catalysed by methylglyoxal synthase: mgsA (D210916_01350).
  L-Serine <=> 5,10-Methylenetetrahydromethanopterin. L-Serine + 5,6,7,8-Tetrahydromethanopterin <=> 5,10-Methylenetetrahydromethanopterin + Glycine + H2O (R09099, EC 2.1.2.1). Catalysed by glycine hydroxymethyltransferase: glyA.
  2-Phospho-D-glycerate <=> 3-Phospho-D-glycerate (R01518, EC 5.4.2.11). Catalysed by 2,3-bisphosphoglycerate-dependent phosphoglycerate mutase: gpmA (D210916_00020).
  alpha-D-Glucose 6-phosphate <=> beta-D-Fructose 6-phosphate (R02740, EC 5.3.1.9). Catalysed by glucose-6-phosphate isomerase: pgi.
  Homogentisate <=> 4-Maleylacetoacetate. Homogentisate + Oxygen <=> 4-Maleylacetoacetate (R02519, EC 1.13.11.5). Catalysed by homogentisate 1,2-dioxygenase: hmgA (D210916_18600).
  4-Maleylacetoacetate <=> 4-Fumarylacetoacetate (R03181, EC 5.2.1.2). Catalysed by maleylacetoacetate isomerase: maiA (D210916_22150).
  4-Hydroxybenzoate <=> 3,4-Dihydroxybenzoate. 4-Hydroxybenzoate + Oxygen + NADPH + H+ <=> 3,4-Dihydroxybenzoate + NADP+ + H2O (R01298, EC 1.14.13.2). Catalysed by p-hydroxybenzoate 3-monooxygenase: pobA (D210916_00740).
  S-Formylglutathione <=> Formate. S-Formylglutathione + H2O <=> Formate + Glutathione (R00527, EC 3.1.2.12). Catalysed by S-formylglutathione hydrolase: fghA (D210916_26330).
  2-Dehydro-3-deoxy-D-gluconate <=> (4S)-4,6-Dihydroxy-2,5-dioxohexanoate. 2-Dehydro-3-deoxy-D-gluconate + NAD+ <=> (4S)-4,6-Dihydroxy-2,5-dioxohexanoate + NADH + H+ (R01542, EC 1.1.1.127). Catalysed by 2-dehydro-3-deoxy-D-gluconate 5-dehydrogenase: kduD (D210916_11500).
  3-Hydroxypimeloyl-CoA <=> 3-Oxopimeloyl-CoA. 3-Hydroxypimeloyl-CoA + NAD+ <=> 3-Oxopimeloyl-CoA + NADH + H+ (R05305, EC 1.1.1.35). Catalysed by 3-hydroxyacyl-CoA dehydrogenase / enoyl-CoA hydratase / 3-hydroxybutyryl-CoA epimerase: fadJ; 3-hydroxyacyl-CoA dehydrogenase / enoyl-CoA hydratase / 3-hydroxybutyryl-CoA epimerase / enoyl-CoA isomerase: fadB.
  5-Hydroxyisourate <=> 5-Hydroxy-2-oxo-4-ureido-2,5-dihydro-1H-imidazole-5-carboxylate. 5-Hydroxyisourate + H2O <=> 5-Hydroxy-2-oxo-4-ureido-2,5-dihydro-1H-imidazole-5-carboxylate (R06601, EC 3.5.2.17). Catalysed by 5-hydroxyisourate hydrolase: uraH (D210916_18530).
  (S)-Allantoin <=> Allantoate. (S)-Allantoin + H2O <=> Allantoate (R02425, EC 3.5.2.5). Catalysed by allantoinase: puuE (D210916_18470).
  Ammonia <=> L-Glutamine. ATP + L-Glutamate + Ammonia <=> ADP + Orthophosphate + L-Glutamine (R00253, EC 6.3.1.2). Catalysed by glutamine synthetase: glnA (D210916_25280).
  3'-Phosphoadenylyl sulfate <=> Adenylyl sulfate. 3'-Phosphoadenylyl sulfate + H2O <=> Adenylyl sulfate + Orthophosphate (R00508, EC 3.1.3.7). Catalysed by 3'(2'), 5'-bisphosphate nucleotidase: cysQ_1 (D210916_21150), cysQ_2 (D210916_31480).
  Thiosulfate <=> Sulfite. Thiosulfate + Cyanide ion <=> Sulfite + Thiocyanate (R01931, EC 2.8.1.1). Catalysed by thiosulfate sulfurtransferase: glpE (D210916_33300).
  Parapyruvate <=> Pyruvate. Parapyruvate <=> 2 Pyruvate (R00008, EC 4.1.3.17). Catalysed by 4-hydroxy-4-methyl-2-oxoglutarate aldolase: D210916_00710.
  D-Glucose 1-phosphate <=> UDP-glucose. UTP + D-Glucose 1-phosphate <=> Diphosphate + UDP-glucose (R00289, EC 2.7.7.9). Catalysed by UTP--glucose-1-phosphate uridylyltransferase: galU (D210916_06140).
  4-Carboxy-4-hydroxy-2-oxoadipate <=> Pyruvate + Oxaloacetate. 4-Carboxy-4-hydroxy-2-oxoadipate <=> Oxaloacetate + Pyruvate (R00350, EC 4.1.3.17). Catalysed by 4-hydroxy-4-methyl-2-oxoglutarate aldolase: D210916_00710.
  O-Phospho-L-serine <=> L-Serine. O-Phospho-L-serine + H2O <=> L-Serine + Orthophosphate (R00582, EC 3.1.3.3). Catalysed by phosphoserine phosphatase: serB (D210916_09210).
  (R)-Lactate <=> Pyruvate. (R)-Lactate + NAD+ <=> Pyruvate + NADH + H+ (R00704, EC 1.1.1.28). Catalysed by D-lactate dehydrogenase (quinone): dld_1 (D210916_09560), dld_2 (D210916_25680).
  beta-D-Glucose <=> beta-D-Glucose 6-phosphate. ATP + beta-D-Glucose <=> ADP + beta-D-Glucose 6-phosphate (R01600, EC 2.7.1.2). Catalysed by glucokinase: glk (D210916_11640).
  alpha-D-Glucose <=> alpha-D-Glucose 6-phosphate. ATP + alpha-D-Glucose <=> ADP + alpha-D-Glucose 6-phosphate (R01786, EC 2.7.1.2). Catalysed by glucokinase: glk.
  D-Glucose 1-phosphate <=> alpha-D-Glucose 6-phosphate (R00959, EC 5.4.2.2). Catalysed by phosphoglucomutase: pgm (D210916_18740).
  Butanoyl-CoA <=> Crotonoyl-CoA. Butanoyl-CoA + NAD+ <=> Crotonoyl-CoA + NADH + H+ (R01171, EC 1.3.1.44). Catalysed by enoyl-[acyl-carrier protein] reductase / trans-2-enoyl-CoA reductase (NAD+): fabV (D210916_26850).
  D-Glucuronate <=> D-Fructuronate (R01482, EC 5.3.1.12). Catalysed by glucuronate isomerase: uxaC.
  L-Homoserine <=> O-Phospho-L-homoserine. ATP + L-Homoserine <=> ADP + O-Phospho-L-homoserine (R01771, EC 2.7.1.39). Catalysed by homoserine kinase: thrB (D210916_24270).
  O-Phospho-L-homoserine <=> L-Threonine. O-Phospho-L-homoserine + H2O <=> L-Threonine + Orthophosphate (R01466, EC 4.2.3.1). Catalysed by threonine synthase: thrC (D210916_24260).
  L-Homoserine <=> L-Aspartate 4-semialdehyde. L-Homoserine + NAD+ <=> L-Aspartate 4-semialdehyde + NADH + H+ (R01773, EC 1.1.1.3). Catalysed by bifunctional aspartokinase / homoserine dehydrogenase 1: thrA.
  L-Homoserine <=> L-Aspartate 4-semialdehyde. L-Homoserine + NADP+ <=> L-Aspartate 4-semialdehyde + NADPH + H+ (R01775, EC 1.1.1.3). Catalysed by bifunctional aspartokinase / homoserine dehydrogenase 1: thrA.
  L-Homoserine <=> O-Succinyl-L-homoserine. Succinyl-CoA + L-Homoserine <=> CoA + O-Succinyl-L-homoserine (R01777, EC 2.3.1.46). Catalysed by homoserine O-succinyltransferase/O-acetyltransferase: metA (D210916_22480).
  N-Succinyl-LL-2,6-diaminoheptanedioate <=> LL-2,6-Diaminoheptanedioate. N-Succinyl-LL-2,6-diaminoheptanedioate + H2O <=> Succinate + LL-2,6-Diaminoheptanedioate (R02734, EC 3.5.1.18). Catalysed by succinyl-diaminopimelate desuccinylase: dapE_1 (D210916_08790), dapE_2 (D210916_18660).
  LL-2,6-Diaminoheptanedioate <=> meso-2,6-Diaminoheptanedioate (R02735, EC 5.1.1.7). Catalysed by diaminopimelate epimerase: dapF (D210916_34360).
  meso-2,6-Diaminoheptanedioate <=> L-Lysine. meso-2,6-Diaminoheptanedioate <=> L-Lysine + CO2 (R00451, EC 4.1.1.20). Catalysed by diaminopimelate decarboxylase: lysA (D210916_34370).
  Geranoyl-CoA <=> 3-(4-Methylpent-3-en-1-yl)pent-2-enedioyl-CoA. ATP + Geranoyl-CoA + HCO3- <=> ADP + Orthophosphate + 3-(4-Methylpent-3-en-1-yl)pent-2-enedioyl-CoA (R03494, EC 6.4.1.5). Catalysed by geranyl-CoA carboxylase beta subunit: atuC (D210916_33590).
  3-(4-Methylpent-3-en-1-yl)pent-2-enedioyl-CoA <=> 3-Hydroxy-3-(4-methylpent-3-en-1-yl)glutaryl-CoA. 3-Hydroxy-3-(4-methylpent-3-en-1-yl)glutaryl-CoA <=> 3-(4-Methylpent-3-en-1-yl)pent-2-enedioyl-CoA + H2O (R03493, EC 4.2.1.57). Catalysed by isohexenylglutaconyl-CoA hydratase: atuE (D210916_33580).
  (2E)-5-Methylhexa-2,4-dienoyl-CoA <=> 3-Hydroxy-5-methylhex-4-enoyl-CoA. (2E)-5-Methylhexa-2,4-dienoyl-CoA + H2O <=> 3-Hydroxy-5-methylhex-4-enoyl-CoA (R08093, EC 4.2.1.17). Catalysed by 3-hydroxyacyl-CoA dehydrogenase / enoyl-CoA hydratase / 3-hydroxybutyryl-CoA epimerase: fadJ; 3-hydroxyacyl-CoA dehydrogenase / enoyl-CoA hydratase / 3-hydroxybutyryl-CoA epimerase / enoyl-CoA isomerase: fadB.
  3-Hydroxy-5-methylhex-4-enoyl-CoA <=> 5-Methyl-3-oxo-4-hexenoyl-CoA. 3-Hydroxy-5-methylhex-4-enoyl-CoA + NAD+ <=> 5-Methyl-3-oxo-4-hexenoyl-CoA + NADH + H+ (R08094, EC 1.1.1.35). Catalysed by 3-hydroxyacyl-CoA dehydrogenase / enoyl-CoA hydratase / 3-hydroxybutyryl-CoA epimerase: fadJ; 3-hydroxyacyl-CoA dehydrogenase / enoyl-CoA hydratase / 3-hydroxybutyryl-CoA epimerase / enoyl-CoA isomerase: fadB.
  O-Phospho-L-serine <=> 3-Phosphonooxypyruvate. O-Phospho-L-serine + 2-Oxoglutarate <=> 3-Phosphonooxypyruvate + L-Glutamate (R04173, EC 2.6.1.52). Catalysed by phosphoserine aminotransferase: serC (D210916_16010).
  2,3,4,5-Tetrahydrodipicolinate <=> (2S,4S)-4-Hydroxy-2,3,4,5-tetrahydrodipicolinate. 2,3,4,5-Tetrahydrodipicolinate + NAD+ + H2O <=> (2S,4S)-4-Hydroxy-2,3,4,5-tetrahydrodipicolinate + NADH + H+ (R04198, EC 1.17.1.8). Catalysed by 4-hydroxy-tetrahydrodipicolinate reductase: dapB (D210916_19490).
  2,3,4,5-Tetrahydrodipicolinate <=> (2S,4S)-4-Hydroxy-2,3,4,5-tetrahydrodipicolinate. 2,3,4,5-Tetrahydrodipicolinate + NADP+ + H2O <=> (2S,4S)-4-Hydroxy-2,3,4,5-tetrahydrodipicolinate + NADPH + H+ (R04199, EC 1.17.1.8). Catalysed by 4-hydroxy-tetrahydrodipicolinate reductase: dapB.
  2,3,4,5-Tetrahydrodipicolinate <=> N-Succinyl-2-L-amino-6-oxoheptanedioate. Succinyl-CoA + 2,3,4,5-Tetrahydrodipicolinate + H2O <=> CoA + N-Succinyl-2-L-amino-6-oxoheptanedioate (R04365, EC 2.3.1.117). Catalysed by 2,3,4,5-tetrahydropyridine-2,6-dicarboxylate N-succinyltransferase: dapD (D210916_23790).
  (1E,3E)-4-Hydroxybuta-1,3-diene-1,2,4-tricarboxylate <=> (1E)-4-Oxobut-1-ene-1,2,4-tricarboxylate. (1E)-4-Oxobut-1-ene-1,2,4-tricarboxylate <=> (1E,3E)-4-Hydroxybuta-1,3-diene-1,2,4-tricarboxylate (R07839, EC 5.3.2.8). Catalysed by 4-oxalomesaconate tautomerase: D210916_00700.

Modules complete in this genome:
  Pentose phosphate pathway, oxidative phase, glucose-6P => ribulose-5P (M00006)
  Pentose phosphate pathway, non-oxidative phase, fructose-6P => ribose-5P (M00007)
  Entner-Doudoroff pathway, glucose-6P => glyceraldehyde-3P + pyruvate (M00008)
  Assimilatory sulfate reduction, sulfate => H2S (M00176)
  Phosphate acetyltransferase-acetate kinase pathway, acetyl-CoA => acetate (M00579)
  CAM (Crassulacean acid metabolism), dark (M00168)
  Methylcitrate cycle (M00982)
